Pathway: Degradation of aromatic compounds - Podospora pseudoanserina
KEGG pathway ppsa01220
Organism: Podospora pseudoanserina (Eukaryotes > Fungi > Ascomycetes > Sordariomycetes)
The steps and any description are KEGG's general ones. This genome's genes are matched to them by orthology.
Class: Pathway map

Reactions:
Benzoate => 4-Hydroxybenzoate. Benzoate + [Reduced NADPH---hemoprotein reductase] + Oxygen <=> 4-Hydroxybenzoate + [Oxidized NADPH---hemoprotein reductase] + H2O (R01295, EC 1.14.14.92). Catalysed by benzoate 4-monooxygenase: QC764_207780.
2-Carboxy-2,5-dihydro-5-oxofuran-2-acetate => 2-Oxo-2,3-dihydrofuran-5-acetate. 2-Carboxy-2,5-dihydro-5-oxofuran-2-acetate <=> 2-Oxo-2,3-dihydrofuran-5-acetate + CO2 (R03470, EC 4.1.1.44). Catalysed by 4-carboxymuconolactone decarboxylase: QC764_001120.
epsilon-Caprolactone => 6-Hydroxyhexanoic acid. epsilon-Caprolactone + H2O <=> 6-Hydroxyhexanoic acid (R03751, EC 3.1.1.17). Catalysed by gluconolactonase: QC764_122160.
6-Hydroxyhexanoic acid => Adipate semialdehyde. 6-Hydroxyhexanoic acid + NADP+ <=> Adipate semialdehyde + NADPH + H+ (R05231, EC 1.1.1.2). Catalysed by alcohol dehydrogenase (NADP+): QC764_311270, QC764_409480, QC764_704560.
1-Hydroxymethylnaphthalene => 1-Naphthaldehyde. 1-Hydroxymethylnaphthalene + NAD+ <=> 1-Naphthaldehyde + NADH + H+ (R06917, EC 1.1.1.1). Catalysed by S-(hydroxymethyl)glutathione dehydrogenase / alcohol dehydrogenase: FDH1_1 (QC764_202190); alcohol dehydrogenase, propanol-preferring: ADH1_1 (QC764_122350), ADH1_2 (QC764_307460).
(2-Naphthyl)methanol => 2-Naphthaldehyde. (2-Naphthyl)methanol + NAD+ <=> 2-Naphthaldehyde + NADH + H+ (R06927, EC 1.1.1.1). Catalysed by S-(hydroxymethyl)glutathione dehydrogenase / alcohol dehydrogenase: FDH1_1; alcohol dehydrogenase, propanol-preferring: ADH1_1, ADH1_2.
